One subsystem of iG2583_1286 (pascalaldo/bigg_models_data), a genome-scale metabolic model of an organism or community that the file does not name: 321 reactions and 235 genes (part 1 of 2).

1. 1,2 diacylglycerol transport via flipping (periplasm to cytoplasm, n-C12:0)
   1,2-Diacyl-sn-glycerol (didodecanoyl, n-C12:0) [periplasm] -> 1,2-Diacyl-sn-glycerol (didodecanoyl, n-C12:0) [cytosol]

2. 1,2 diacylglycerol transport via flipping (periplasm to cytoplasm, n-C14:0)
   1,2-Diacyl-sn-glycerol (ditetradecanoyl, n-C14:0) [periplasm] -> 1,2-Diacyl-sn-glycerol (ditetradecanoyl, n-C14:0) [cytosol]

3. 1,2 diacylglycerol transport via flipping (periplasm to cytoplasm, n-C14:1)
   1,2-Diacyl-sn-glycerol (ditetradec-7-enoyl, n-C14:1) [periplasm] -> 1,2-Diacyl-sn-glycerol (ditetradec-7-enoyl, n-C14:1) [cytosol]

4. 1,2 diacylglycerol transport via flipping (periplasm to cytoplasm, n-C16:0)
   1,2-Diacyl-sn-glycerol (dihexadecanoyl, n-C16:0) [periplasm] -> 1,2-Diacyl-sn-glycerol (dihexadecanoyl, n-C16:0) [cytosol]

5. 1,2 diacylglycerol transport via flipping (periplasm to cytoplasm, n-C16:1)
   1,2-Diacyl-sn-glycerol (dihexadec-9-enoyl, n-C16:1) [periplasm] -> 1,2-Diacyl-sn-glycerol (dihexadec-9-enoyl, n-C16:1) [cytosol]

6. 1,2 diacylglycerol transport via flipping (periplasm to cytoplasm, n-C18:0)
   1,2-Diacyl-sn-glycerol (dioctadecanoyl, n-C18:0) [periplasm] -> 1,2-Diacyl-sn-glycerol (dioctadecanoyl, n-C18:0) [cytosol]

7. 1,2 diacylglycerol transport via flipping (periplasm to cytoplasm, n-C18:1)
   1,2-Diacyl-sn-glycerol (dioctadec-11-enoyl, n-C18:1) [periplasm] -> 1,2-Diacyl-sn-glycerol (dioctadec-11-enoyl, n-C18:1) [cytosol]

8. (R)-Propane-1,2-diol facilitated transport (periplasm)
   (R)-Propane-1,2-diol [periplasm] <-> (R)-Propane-1,2-diol [cytosol]

9. (S)-Propane-1,2-diol facilitated transport (periplasm)
   (S)-Propane-1,2-diol [periplasm] <-> (S)-Propane-1,2-diol [cytosol]

10. 1,4-alpha-D-glucan transport via ABC system (periplasm)
   1,4-alpha-D-glucan [periplasm] + H2O [cytosol] + ATP [cytosol] -> ADP [cytosol] + H+ [cytosol] + 1,4-alpha-D-glucan [cytosol] + Phosphate [cytosol]
   Genes: G2583_4859 and G2583_4858 and G2583_4857 and G2583_4860

11. 2,3-diaminopropionate transport in via proton symport
   2,3-diaminopropionate [periplasm] + H+ [periplasm] -> H+ [cytosol] + 2,3-diaminopropionate [cytosol]

12. 2-Acyl-sn-glycero-3-phosphatidate (n-C12:0) transporter via facilitated diffusion (periplasm)
   2-dodecanoyl-sn-glycerol 3-phosphate [periplasm] -> 2-dodecanoyl-sn-glycerol 3-phosphate [cytosol]
   Genes: G2583_3490

13. 2-Acyl-sn-glycero-3-phosphatidate (n-C14:0) transporter via facilitated diffusion (periplasm)
   2-tetradecanoyl-sn-glycerol 3-phosphate [periplasm] -> 2-tetradecanoyl-sn-glycerol 3-phosphate [cytosol]
   Genes: G2583_3490

14. 2-Acyl-sn-glycero-3-phosphatidate (n-C14:1) transporter via facilitated diffusion (periplasm)
   2-tetradec-7-enoyl-sn-glycerol 3-phosphate [periplasm] -> 2-tetradec-7-enoyl-sn-glycerol 3-phosphate [cytosol]
   Genes: G2583_3490

15. 2-Acyl-sn-glycero-3-phosphatidate (n-C16:0) transporter via facilitated diffusion (periplasm)
   2-hexadecanoyl-sn-glycerol 3-phosphate [periplasm] -> 2-hexadecanoyl-sn-glycerol 3-phosphate [cytosol]
   Genes: G2583_3490

16. 2-Acyl-sn-glycero-3-phosphatidate (n-C16:1) transporter via facilitated diffusion (periplasm)
   2-hexadec-9-enoyl-sn-glycerol 3-phosphate [periplasm] -> 2-hexadec-9-enoyl-sn-glycerol 3-phosphate [cytosol]
   Genes: G2583_3490

17. 2-Acyl-sn-glycero-3-phosphatidate (n-C18:0) transporter via facilitated diffusion (periplasm)
   2-octadecanoyl-sn-glycerol 3-phosphate [periplasm] -> 2-octadecanoyl-sn-glycerol 3-phosphate [cytosol]
   Genes: G2583_3490

18. 2-Acyl-sn-glycero-3-phosphatidate (n-C18:1) transporter via facilitated diffusion (periplasm)
   2-octadec-11-enoyl-sn-glycerol 3-phosphate [periplasm] -> 2-octadec-11-enoyl-sn-glycerol 3-phosphate [cytosol]
   Genes: G2583_3490

19. 2-Acyl-sn-glycero-3-phosphoethanolamine (n-C12:0) transporter via facilitated diffusion (periplasm)
   2-Acyl-sn-glycero-3-phosphoethanolamine (n-C12:0) [periplasm] -> 2-Acyl-sn-glycero-3-phosphoethanolamine (n-C12:0) [cytosol]
   Genes: G2583_3490

20. 2-Acyl-sn-glycero-3-phosphoethanolamine (n-C14:0) transporter via facilitated diffusion (periplasm)
   2-Acyl-sn-glycero-3-phosphoethanolamine (n-C14:0) [periplasm] -> 2-Acyl-sn-glycero-3-phosphoethanolamine (n-C14:0) [cytosol]
   Genes: G2583_3490

21. 2-Acyl-sn-glycero-3-phosphoethanolamine (n-C14:1) transporter via facilitated diffusion (periplasm)
   2-Acyl-sn-glycero-3-phosphoethanolamine (n-C14:1) [periplasm] -> 2-Acyl-sn-glycero-3-phosphoethanolamine (n-C14:1) [cytosol]
   Genes: G2583_3490

22. 2-Acyl-sn-glycero-3-phosphoethanolamine (n-C16:0) transporter via facilitated diffusion (periplasm)
   2-Acyl-sn-glycero-3-phosphoethanolamine (n-C16:0) [periplasm] -> 2-Acyl-sn-glycero-3-phosphoethanolamine (n-C16:0) [cytosol]
   Genes: G2583_3490

23. 2-Acyl-sn-glycero-3-phosphoethanolamine (n-C16:1) transporter via facilitated diffusion (periplasm)
   2-Acyl-sn-glycero-3-phosphoethanolamine (n-C16:1) [periplasm] -> 2-Acyl-sn-glycero-3-phosphoethanolamine (n-C16:1) [cytosol]
   Genes: G2583_3490

24. 2-Acyl-sn-glycero-3-phosphoethanolamine (n-C18:0) transporter via facilitated diffusion (periplasm)
   2-Acyl-sn-glycero-3-phosphoethanolamine (n-C18:0) [periplasm] -> 2-Acyl-sn-glycero-3-phosphoethanolamine (n-C18:0) [cytosol]
   Genes: G2583_3490

25. 2-Acyl-sn-glycero-3-phosphoethanolamine (n-C18:1) transporter via facilitated diffusion (periplasm)
   2-Acyl-sn-glycero-3-phosphoethanolamine (n-C18:1) [periplasm] -> 2-Acyl-sn-glycero-3-phosphoethanolamine (n-C18:1) [cytosol]
   Genes: G2583_3490

26. 2-Acyl-sn-glycero-3-phosphoglycerol (n-C12:0) transporter via facilitated diffusion (periplasm)
   2-Acyl-sn-glycero-3-phosphoglycerol (n-C12:0) [periplasm] -> 2-Acyl-sn-glycero-3-phosphoglycerol (n-C12:0) [cytosol]
   Genes: G2583_3490

27. 2-Acyl-sn-glycero-3-phosphoglycerol (n-C14:0) transporter via facilitated diffusion (periplasm)
   2-Acyl-sn-glycero-3-phosphoglycerol (n-C14:0) [periplasm] -> 2-Acyl-sn-glycero-3-phosphoglycerol (n-C14:0) [cytosol]
   Genes: G2583_3490

28. 2-Acyl-sn-glycero-3-phosphoglycerol (n-C14:1) transporter via facilitated diffusion (periplasm)
   2-Acyl-sn-glycero-3-phosphoglycerol (n-C14:1) [periplasm] -> 2-Acyl-sn-glycero-3-phosphoglycerol (n-C14:1) [cytosol]
   Genes: G2583_3490

29. 2-Acyl-sn-glycero-3-phosphoglycerol (n-C16:0) transporter via facilitated diffusion (periplasm)
   2-Acyl-sn-glycero-3-phosphoglycerol (n-C16:0) [periplasm] -> 2-Acyl-sn-glycero-3-phosphoglycerol (n-C16:0) [cytosol]
   Genes: G2583_3490

30. 2-Acyl-sn-glycero-3-phosphoglycerol (n-C16:1) transporter via facilitated diffusion (periplasm)
   2-Acyl-sn-glycero-3-phosphoglycerol (n-C16:1) [periplasm] -> 2-Acyl-sn-glycero-3-phosphoglycerol (n-C16:1) [cytosol]
   Genes: G2583_3490

31. 2-Acyl-sn-glycero-3-phosphoglycerol (n-C18:0) transporter via facilitated diffusion (periplasm)
   2-Acyl-sn-glycero-3-phosphoglycerol (n-C18:0) [periplasm] -> 2-Acyl-sn-glycero-3-phosphoglycerol (n-C18:0) [cytosol]
   Genes: G2583_3490

32. 2-Acyl-sn-glycero-3-phosphoglycerol (n-C18:1) transporter via facilitated diffusion (periplasm)
   2-Acyl-sn-glycero-3-phosphoglycerol (n-C18:1) [periplasm] -> 2-Acyl-sn-glycero-3-phosphoglycerol (n-C18:1) [cytosol]
   Genes: G2583_3490

33. 3-hydroxypropionate transport via proton symport (periplasm)
   H+ [cytosol] + 3-Hydroxypropanoate [cytosol] -> H+ [periplasm] + 3-Hydroxypropanoate [periplasm]

34. 5-Methylthio-D-ribose transport via proton symport (periplasm)
   H+ [cytosol] + 5-Methylthio-D-ribose [cytosol] -> 5-Methylthio-D-ribose [periplasm] + H+ [periplasm]

35. acetaldehyde reversible transport (periplasm)
   Acetaldehyde [periplasm] <-> Acetaldehyde [cytosol]
   Genes: none (spontaneous)

36. N-Acetyl-D-glucosamine transport via PEP:Pyr PTS  (periplasm)
   N-Acetyl-D-glucosamine [periplasm] + Phosphoenolpyruvate [cytosol] -> N-Acetyl-D-glucosamine 6-phosphate [cytosol] + Pyruvate [cytosol]
   Genes: (G2583_2949 and G2583_1361 and G2583_2947 and G2583_2948) or (G2583_0840 and G2583_2947 and G2583_2948)

37. pyruvate reversible transport via proton symport (periplasm)
   H+ [periplasm] + Pyruvate [periplasm] <-> H+ [cytosol] + Pyruvate [cytosol]

38. N-acetyl-D-mannosamine transport via PTS  (periplasm)
   N-Acetyl-D-mannosamine [periplasm] + Phosphoenolpyruvate [cytosol] -> Pyruvate [cytosol] + N-Acetyl-D-mannosamine 6-phosphate [cytosol]
   Genes: G2583_2266 and G2583_2267 and G2583_2268 and G2583_2947 and G2583_2948

39. N-acetylmuramate transport via PEP:Pyr PTS (periplasm)
   N-Acetylmuramate [periplasm] + Phosphoenolpyruvate [cytosol] -> Pyruvate [cytosol] + N-acetylmuramate 6-phosphate [cytosol]
   Genes: G2583_2949 and G2583_2960 and G2583_2947 and G2583_2948

40. N-acetylneuraminate proton symport (periplasm)
   H+ [periplasm] + N-Acetylneuraminate [periplasm] -> H+ [cytosol] + N-Acetylneuraminate [cytosol]
   Genes: G2583_3944

41. O-Acetyl-L-serine export via facilitated transport
   O-Acetyl-L-serine [cytosol] -> O-Acetyl-L-serine [periplasm]
   Genes: G2583_3160 or G2583_1898

42. acetate reversible transport via proton symport (periplasm)
   Acetate [periplasm] + H+ [periplasm] <-> Acetate [cytosol] + H+ [cytosol]

43. Na+/Acetate symport (periplasm)
   Sodium [periplasm] + Acetate [periplasm] -> Sodium [cytosol] + Acetate [cytosol]
   Genes: G2583_4892

44. adenine transport via proton symport (reversible) (periplasm)
   H+ [periplasm] + Adenine [periplasm] <-> H+ [cytosol] + Adenine [cytosol]
   Genes: G2583_4391 or G2583_4505

45. adenosine transport in via proton symport (periplasm)
   Adenosine [periplasm] + H+ [periplasm] -> H+ [cytosol] + Adenosine [cytosol]
   Genes: G2583_3623 or G2583_2926

46. Adenosylcobalamin transport via ABC system (periplasm)
   H2O [cytosol] + Adenosylcobalamin [periplasm] + ATP [cytosol] -> Adenosylcobalamin [cytosol] + H+ [cytosol] + ADP [cytosol] + Phosphate [cytosol]
   Genes: G2583_2108 and G2583_2106 and G2583_0162

47. 2-oxoglutarate reversible transport via symport (periplasm)
   2-Oxoglutarate [periplasm] + H+ [periplasm] <-> H+ [cytosol] + 2-Oxoglutarate [cytosol]
   Genes: G2583_3170

48. D-alanyl-D-alanine (DalaDala) transport via ABC system (periplasm)
   D-Alanyl-D-alanine [periplasm] + H2O [cytosol] + ATP [cytosol] -> ADP [cytosol] + D-Alanyl-D-alanine [cytosol] + Phosphate [cytosol] + H+ [cytosol]
   Genes: (G2583_1850 and G2583_1849 and G2583_1848 and G2583_1847 and G2583_1846) or (G2583_4281 and G2583_4280 and G2583_4279 and G2583_4278 and G2583_4277)

49. L-alanine transport via ABC system (periplasm)
   H2O [cytosol] + L-Alanine [periplasm] + ATP [cytosol] -> ADP [cytosol] + H+ [cytosol] + Phosphate [cytosol] + L-Alanine [cytosol]
   Genes: G2583_4155 and G2583_4156 and G2583_4158 and G2583_4163 and G2583_4157

50. L-alanine reversible transport via proton symport (periplasm)
   H+ [periplasm] + L-Alanine [periplasm] <-> H+ [cytosol] + L-Alanine [cytosol]

51. L-alanine transport in via proton symport (periplasm)
   H+ [periplasm] + L-Alanine [periplasm] -> H+ [cytosol] + L-Alanine [cytosol]
   Genes: G2583_5038

52. L-alanine transport in via sodium symport (periplasm)
   L-Alanine [periplasm] + Sodium [periplasm] -> Sodium [cytosol] + L-Alanine [cytosol]
   Genes: G2583_0007

53. allantoin transport in via proton symport (periplasm)
   Allantoin [periplasm] + H+ [periplasm] <-> H+ [cytosol] + Allantoin [cytosol]
   Genes: G2583_0631

54. aerobactin transport via ABC system (periplasm)
   ATP [cytosol] + Aerobactin [periplasm] + H2O [cytosol] -> H+ [cytosol] + ADP [cytosol] + Aerobactin [cytosol] + Phosphate [cytosol]
   Genes: G2583_0157 and G2583_0155 and G2583_0156

55. arbutin transport via PEP:Pyr PTS (periplasm)
   Arbutin [periplasm] + Phosphoenolpyruvate [cytosol] -> Pyruvate [cytosol] + Arbutin 6-phosphate [cytosol]
   Genes: G2583_3363 and G2583_2947 and G2583_2948

56. L-ascorbate transport via PEP:Pyr PTS (periplasm)
   L-Ascorbate [periplasm] + Phosphoenolpyruvate [cytosol] -> Pyruvate [cytosol] + L-ascorbate-6-phosphate [cytosol]
   Genes: G2583_2947 and G2583_2948 and G2583_5022 and G2583_5021 and G2583_5020

57. L-asparagine transport via ABC system (periplasm)
   L-Asparagine [periplasm] + H2O [cytosol] + ATP [cytosol] -> H+ [cytosol] + L-Asparagine [cytosol] + ADP [cytosol] + Phosphate [cytosol]

58. L-asparagine reversible transport via proton symport (periplasm)
   L-Asparagine [periplasm] + H+ [periplasm] <-> H+ [cytosol] + L-Asparagine [cytosol]
   Genes: G2583_1814

59. arsenite efflux via ATP hydrolysis (periplasm), EC 3.6.3.16
   H2O [cytosol] + arsenite [cytosol] + ATP [cytosol] -> H+ [cytosol] + ADP [cytosol] + Phosphate [cytosol] + arsenite [periplasm]
   Genes: G2583_4228

60. L-aspartate transport via ABC system (periplasm), EC 3.6.3.21
   L-Aspartate [periplasm] + H2O [cytosol] + ATP [cytosol] -> L-Aspartate [cytosol] + ADP [cytosol] + H+ [cytosol] + Phosphate [cytosol]
   Genes: G2583_0819 and G2583_0817 and G2583_0816 and G2583_0815

61. L-aspartate transport in via proton symport (periplasm) reversible
   H+ [periplasm] + L-Aspartate [periplasm] <-> L-Aspartate [cytosol] + H+ [cytosol]

62. succinate:aspartate antiporter (periplasm)
   Succinate [cytosol] + L-Aspartate [periplasm] <-> L-Aspartate [cytosol] + Succinate [periplasm]
   Genes: G2583_4965 or G2583_4949 or G2583_0785 Closed in the default model.

63. succinate transport via proton symport (2 H) (periplasm)
   2 H+ [periplasm] + Succinate [periplasm] -> 2 H+ [cytosol] + Succinate [cytosol]
   Genes: G2583_4264

64. Citrate transport via succinate antiport (periplasm)
   Succinate [cytosol] + Citrate [periplasm] -> Succinate [periplasm] + Citrate [cytosol]
   Genes: G2583_0776

65. citrate transport out via proton antiport (periplasm)
   H+ [periplasm] + Citrate [cytosol] -> H+ [cytosol] + Citrate [periplasm]

66. Succintate transport via proton symport (3 H) (periplasm)
   3 H+ [periplasm] + Succinate [periplasm] -> Succinate [cytosol] + 3 H+ [cytosol]
   Genes: G2583_4949 or G2583_4965

67. succinate transport out via proton antiport (periplasm)
   Succinate [cytosol] + H+ [periplasm] -> H+ [cytosol] + Succinate [periplasm]

68. succinate:fumarate antiporter (periplasm)
   Succinate [cytosol] + Fumarate [periplasm] <-> Succinate [periplasm] + Fumarate [cytosol]
   Genes: G2583_4949 or G2583_0785 or G2583_4965 Closed in the default model.

69. succinate:malate antiporter (periplasm)
   Succinate [cytosol] + L-Malate [periplasm] <-> Succinate [periplasm] + L-Malate [cytosol]
   Genes: G2583_4965 or G2583_4949 or G2583_0785 Closed in the default model.

70. L-malate transport out via proton antiport (periplasm)
   H+ [periplasm] + L-Malate [cytosol] -> H+ [cytosol] + L-Malate [periplasm]

71. Malate transport via proton symport (2 H) (periplasm)
   2 H+ [periplasm] + L-Malate [periplasm] -> L-Malate [cytosol] + 2 H+ [cytosol]
   Genes: G2583_4264

72. Malate transport via proton symport (3 H) (periplasm)
   3 H+ [periplasm] + L-Malate [periplasm] -> L-Malate [cytosol] + 3 H+ [cytosol]
   Genes: G2583_4949 or G2583_4965

73. succinate:D-tartrate antiporter (periplasm)
   Succinate [cytosol] + D-tartrate [periplasm] <-> Succinate [periplasm] + D-tartrate [cytosol]
   Genes: G2583_4949 Closed in the default model.

74. Tartrate/succinate antiporter (periplasm)
   Succinate [cytosol] + L-tartrate [periplasm] <-> Succinate [periplasm] + L-tartrate [cytosol]
   Genes: G2583_3787

75. Aspartate transport via proton symport (2 H) (periplasm)
   2 H+ [periplasm] + L-Aspartate [periplasm] -> 2 H+ [cytosol] + L-Aspartate [cytosol]
   Genes: G2583_4264

76. L-asparate transport via proton symport (3 H) (periplasm)
   3 H+ [periplasm] + L-Aspartate [periplasm] -> L-Aspartate [cytosol] + 3 H+ [cytosol]
   Genes: G2583_4965 or G2583_4949

77. L-aspartate transport in via proton symport (periplasm)
   H+ [periplasm] + L-Aspartate [periplasm] -> L-Aspartate [cytosol] + H+ [cytosol]
   Genes: G2583_4902

78. beta-alanine transport in via proton symport (periplasm)
   H+ [periplasm] + beta-Alanine [periplasm] -> beta-Alanine [cytosol] + H+ [cytosol]
   Genes: G2583_5038

79. Biotin transport via proton symport (periplasm)
   H+ [periplasm] + Biotin [periplasm] -> H+ [cytosol] + Biotin [cytosol]

80. butanesulfonate transport via ABC system (periplasm)
   H2O [cytosol] + butanesulfonate [periplasm] + ATP [cytosol] -> H+ [cytosol] + ADP [cytosol] + butanesulfonate [cytosol] + Phosphate [cytosol]
   Genes: (G2583_1171 and G2583_1168 and G2583_1169) or (G2583_0477 and G2583_0478 and G2583_0479)

81. Cobinamide transport via ABC system (uptake, periplasm), EC 3.6.3.33
   Cobinamide [periplasm] + H2O [cytosol] + ATP [cytosol] -> Cobinamide [cytosol] + H+ [cytosol] + ADP [cytosol] + Phosphate [cytosol]
   Genes: G2583_2108 and G2583_2106 and G2583_0162

82. Cob(1)alamin transport via ABC system (periplasm), EC 3.6.3.33
   H2O [cytosol] + ATP [cytosol] + Cob(I)alamin [periplasm] -> H+ [cytosol] + Cob(I)alamin [cytosol] + ADP [cytosol] + Phosphate [cytosol]
   Genes: G2583_2108 and G2583_2106 and G2583_0162

83. L-Cysteinylglycine (Cys-Gly) transport via ABC system (periplasm)
   H2O [cytosol] + Cys-Gly [periplasm] + ATP [cytosol] -> ADP [cytosol] + H+ [cytosol] + Phosphate [cytosol] + Cys-Gly [cytosol]
   Genes: G2583_4281 and G2583_4280 and G2583_4279 and G2583_4278 and G2583_4277

84. choline transport via ABC system (periplasm)
   Choline [periplasm] + H2O [cytosol] + ATP [cytosol] -> Choline [cytosol] + H+ [cytosol] + ADP [cytosol] + Phosphate [cytosol]
   Genes: G2583_2665 and G2583_2666 and G2583_2667 and G2583_2668

85. choline transport via proton symport (periplasm)
   H+ [periplasm] + Choline [periplasm] -> Choline [cytosol] + H+ [cytosol]
   Genes: G2583_0418 or G2583_2248

86. chitobiose transport via PEP:Pyr PTS (periplasm)
   Phosphoenolpyruvate [cytosol] + N,N'-diacetylchitobiose [periplasm] -> diacetylchitobiose-6-phosphate [cytosol] + Pyruvate [cytosol]
   Genes: G2583_2948

87. CO2 transporter via diffusion (periplasm)
   CO2 [periplasm] <-> CO2 [cytosol]
   Genes: none (spontaneous)

88. coprogen transport via ABC system (periplasm)
   coprogen [periplasm] + H2O [cytosol] + ATP [cytosol] -> H+ [cytosol] + Phosphate [cytosol] + coprogen [cytosol] + ADP [cytosol]
   Genes: G2583_0157 and G2583_0155 and G2583_0156

89. L-carnitine transport via ABC system (periplasm)
   H2O [cytosol] + L-Carnitine [periplasm] + ATP [cytosol] -> ADP [cytosol] + H+ [cytosol] + Phosphate [cytosol] + L-Carnitine [cytosol]
   Genes: G2583_3325 and G2583_3326 and G2583_3327

90. L-carnitine outward transport (H+ antiport)
   H+ [periplasm] + L-Carnitine [periplasm] <-> H+ [cytosol] + L-Carnitine [cytosol]
   Genes: G2583_4937

91. Carnitine/butyrobetaine antiporter (periplasm)
   gamma-butyrobetaine [cytosol] + L-Carnitine [periplasm] -> L-Carnitine [cytosol] + gamma-butyrobetaine [periplasm]
   Genes: G2583_0042

92. cytosine transport in via proton symport (periplasm)
   Cytosine [periplasm] + H+ [periplasm] -> H+ [cytosol] + Cytosine [cytosol]
   Genes: G2583_0447

93. crotonobetaine transport via ABC system (periplasm)
   H2O [cytosol] + crotonobetaine [periplasm] + ATP [cytosol] -> ADP [cytosol] + H+ [cytosol] + crotonobetaine [cytosol] + Phosphate [cytosol]
   Genes: G2583_3325 and G2583_3326 and G2583_3327

94. cronobetaine outward transport (H+ antiport)
   H+ [periplasm] + crotonobetaine [periplasm] <-> H+ [cytosol] + crotonobetaine [cytosol]
   Genes: G2583_4937

95. Cyanate transport via proton symport (periplasm)
   H+ [periplasm] + Cyanate [periplasm] -> H+ [cytosol] + Cyanate [cytosol]
   Genes: G2583_0452

96. D-cysteine uptake via ABC system (periplasm)
   H2O [cytosol] + D-Cysteine [periplasm] + ATP [cytosol] -> H+ [cytosol] + D-Cysteine [cytosol] + ADP [cytosol] + Phosphate [cytosol]

97. cytidine transport in via proton symport (periplasm)
   H+ [periplasm] + Cytidine [periplasm] -> H+ [cytosol] + Cytidine [cytosol]
   Genes: G2583_2926 or G2583_3623

98. D-lactate transport via proton symport (periplasm)
   D-Lactate [periplasm] + H+ [periplasm] <-> H+ [cytosol] + D-Lactate [cytosol]
   Genes: G2583_3693

99. deoxyadenosine transport in via proton symport (periplasm)
   H+ [periplasm] + Deoxyadenosine [periplasm] -> H+ [cytosol] + Deoxyadenosine [cytosol]
   Genes: G2583_3623 or G2583_2926

100. D-alanine transport in via proton symport (periplasm)
   H+ [periplasm] + D-Alanine [periplasm] -> H+ [cytosol] + D-Alanine [cytosol]
   Genes: G2583_5038

101. M-diaminopimelic acid ABC transport (periplasm)
   meso-2,6-Diaminoheptanedioate [periplasm] + H2O [cytosol] + ATP [cytosol] -> meso-2,6-Diaminoheptanedioate [cytosol] + ADP [cytosol] + H+ [cytosol] + Phosphate [cytosol]

102. deoxycytidine transport in via proton symport (periplasm)
   H+ [periplasm] + Deoxycytidine [periplasm] -> H+ [cytosol] + Deoxycytidine [cytosol]
   Genes: G2583_2926 or G2583_3623

103. 2-dehydro-3-deoxy-D-gluconate transport via proton symport, reversible (periplasm)
   H+ [periplasm] + 2-Dehydro-3-deoxy-D-gluconate [periplasm] <-> 2-Dehydro-3-deoxy-D-gluconate [cytosol] + H+ [cytosol]
   Genes: G2583_4714

104. deoxyguanosine transport in via proton symport (periplasm)
   H+ [periplasm] + Deoxyguanosine [periplasm] -> H+ [cytosol] + Deoxyguanosine [cytosol]
   Genes: G2583_3623

105. Dihydroxyacetone transport via facilitated diffusion (periplasm)
   Dihydroxyacetone [periplasm] <-> Dihydroxyacetone [cytosol]

106. deoxyinosine transport in via proton symport (periplasm)
   H+ [periplasm] + Deoxyinosine [periplasm] -> H+ [cytosol] + Deoxyinosine [cytosol]
   Genes: G2583_3623

107. Dimethyl sulfoxide transport via diffusion (periplasm)
   Dimethyl sulfoxide [periplasm] <-> Dimethyl sulfoxide [cytosol]
   Genes: none (spontaneous)

108. D-serine transport in via proton symport (periplasm)
   D-Serine [periplasm] + H+ [periplasm] -> H+ [cytosol] + D-Serine [cytosol]
   Genes: G2583_5038

109. deoxyuridine transport in via proton symport (periplasm)
   H+ [periplasm] + Deoxyuridine [periplasm] -> H+ [cytosol] + Deoxyuridine [cytosol]
   Genes: G2583_3623 or G2583_2926

110. ethanolamine transport in via proton symport
   H+ [periplasm] + Ethanolamine [periplasm] -> Ethanolamine [cytosol] + H+ [cytosol]

111. ethanesulfonate transport via ABC system (periplasm)
   ethanesulfonate [periplasm] + H2O [cytosol] + ATP [cytosol] -> H+ [cytosol] + ethanesulfonate [cytosol] + Phosphate [cytosol] + ADP [cytosol]
   Genes: G2583_1171 and G2583_1168 and G2583_1169

112. ethanol reversible transport via diffusion (periplasm)
   Ethanol [periplasm] <-> Ethanol [cytosol]
   Genes: none (spontaneous)

113. Fructose-6-phosphate transport via phosphate antiport (periplasm)
   2 Phosphate [cytosol] + D-Fructose 6-phosphate [periplasm] -> D-Fructose 6-phosphate [cytosol] + 2 Phosphate [periplasm]
   Genes: G2583_4457

114. formaldehyde transport via diffusion (periplasm)
   Formaldehyde [periplasm] <-> Formaldehyde [cytosol]
   Genes: none (spontaneous)

115. enterochelin transport (secretion)
   H+ [periplasm] + Enterochelin [cytosol] -> H+ [cytosol] + Enterochelin [periplasm]
   Genes: G2583_0754

116. Fructoselysine transport via proton symport (periplasm)
   H+ [periplasm] + fructoselysine [periplasm] -> H+ [cytosol] + fructoselysine [cytosol]
   Genes: G2583_4076

117. D-fructuronate transport via proton symport, reversible (periplasm)
   H+ [periplasm] + D-Fructuronate [periplasm] <-> D-Fructuronate [cytosol] + H+ [cytosol]
   Genes: G2583_5122

118. Fructose transport via PEP:Pyr PTS (f6p generating) (periplasm)
   D-Fructose [periplasm] + Phosphoenolpyruvate [cytosol] -> Pyruvate [cytosol] + D-Fructose 6-phosphate [cytosol]
   Genes: G2583_2266 and G2583_2267 and G2583_2268 and G2583_2947 and G2583_2948

119. D-fructose transport via PEP:Pyr PTS (periplasm)
   D-Fructose [periplasm] + Phosphoenolpyruvate [cytosol] -> Pyruvate [cytosol] + D-Fructose 1-phosphate [cytosol]
   Genes: G2583_2710 and G2583_2712 and G2583_2947 and G2583_2948

120. L-fucose transport via proton symport (periplasm)
   H+ [periplasm] + L-Fucose [periplasm] <-> H+ [cytosol] + L-Fucose [cytosol]
   Genes: G2583_3454

121. Fumarate transport via proton symport (2 H) (periplasm)
   2 H+ [periplasm] + Fumarate [periplasm] -> 2 H+ [cytosol] + Fumarate [cytosol]
   Genes: G2583_4264

122. Fumarate transport via proton symport (3 H) (periplasm)
   3 H+ [periplasm] + Fumarate [periplasm] -> 3 H+ [cytosol] + Fumarate [cytosol]
   Genes: G2583_4965 or G2583_4949 or G2583_0785

123. sn-glycerol-3-phosphocholine transport via ABC system (periplasm)
   H2O [cytosol] + ATP [cytosol] + sn-Glycero-3-phosphocholine [periplasm] -> sn-Glycero-3-phosphocholine [cytosol] + ADP [cytosol] + H+ [cytosol] + Phosphate [cytosol]
   Genes: G2583_4152 and G2583_4153 and G2583_4150 and G2583_4151

124. sn-glycerol-3-phosphoethanolamine transport via ABC system (periplasm)
   H2O [cytosol] + sn-Glycero-3-phosphoethanolamine [periplasm] + ATP [cytosol] -> ADP [cytosol] + sn-Glycero-3-phosphoethanolamine [cytosol] + H+ [cytosol] + Phosphate [cytosol]
   Genes: G2583_4152 and G2583_4153 and G2583_4150 and G2583_4151

125. sn-glycerol-3-phosphoglycerol transport via ABC system (periplasm)
   Glycerophosphoglycerol [periplasm] + H2O [cytosol] + ATP [cytosol] -> H+ [cytosol] + ADP [cytosol] + Phosphate [cytosol] + Glycerophosphoglycerol [cytosol]
   Genes: G2583_4152 and G2583_4153 and G2583_4150 and G2583_4151

126. sn-glycerol-3-phosphoethanolamine transport via ABC system (periplasm)
   H2O [cytosol] + sn-Glycero-3-phospho-1-inositol [periplasm] + ATP [cytosol] -> H+ [cytosol] + ADP [cytosol] + sn-Glycero-3-phospho-1-inositol [cytosol] + Phosphate [cytosol]
   Genes: G2583_4152 and G2583_4153 and G2583_4150 and G2583_4151

127. sn-glycerol-3-phosphoserine transport via ABC system (periplasm)
   H2O [cytosol] + Glycerophosphoserine [periplasm] + ATP [cytosol] -> ADP [cytosol] + H+ [cytosol] + Glycerophosphoserine [cytosol] + Phosphate [cytosol]
   Genes: G2583_4152 and G2583_4153 and G2583_4150 and G2583_4151

128. Glucose-6-phosphate transport via phosphate antiport (periplasm)
   2 Phosphate [cytosol] + D-Glucose 6-phosphate [periplasm] -> D-Glucose 6-phosphate [cytosol] + 2 Phosphate [periplasm]
   Genes: G2583_4457

129. L-galactonate transport via proton symport (periplasm)
   H+ [periplasm] + L-Galactonate [periplasm] -> L-Galactonate [cytosol] + H+ [cytosol]
   Genes: G2583_5158

130. D-galactonate transport via proton symport (periplasm)
   D-Galactonate [periplasm] + H+ [periplasm] -> D-Galactonate [cytosol] + H+ [cytosol]
   Genes: dgoT

131. D-galactarte transport via proton symport, reversible (periplasm)
   H+ [periplasm] + D-Galactarate [periplasm] <-> H+ [cytosol] + D-Galactarate [cytosol]
   Genes: G2583_3441 or G2583_3849

132. Galactitol transport via PEP:Pyr PTS (periplasm)
   Galactitol [periplasm] + Phosphoenolpyruvate [cytosol] -> Pyruvate [cytosol] + Galactitol 1-phosphate [cytosol]
   Genes: G2583_2626 and G2583_2625 and G2583_2624 and G2583_2947 and G2583_2948

133. D-galacturonate transport via proton symport, reversible (periplasm)
   H+ [periplasm] + D-Galacturonate [periplasm] <-> D-Galacturonate [cytosol] + H+ [cytosol]
   Genes: G2583_3817

134. D-galactose transport via ABC system (periplasm), EC 3.6.3.17
   ATP [cytosol] + D-Galactose [periplasm] + H2O [cytosol] -> H+ [cytosol] + ADP [cytosol] + Phosphate [cytosol] + D-Galactose [cytosol]
   Genes: (G2583_2692 and G2583_2693 and G2583_2691) or (G2583_5060 and G2583_5057 and G2583_5058 and G2583_5059)

135. D-galactose transport in via proton symport (periplasm)
   H+ [periplasm] + D-Galactose [periplasm] -> H+ [cytosol] + D-Galactose [cytosol]
   Genes: G2583_3602

136. D-Glucosamine 6-phosphate transport via phosphate antiport (periplasm)
   D-Glucosamine 6-phosphate [periplasm] + 2 Phosphate [cytosol] -> D-Glucosamine 6-phosphate [cytosol] + 2 Phosphate [periplasm]
   Genes: G2583_4457

137. D-glucosamine transport via PEP:Pyr PTS (periplasm)
   D-Glucosamine [periplasm] + Phosphoenolpyruvate [cytosol] -> D-Glucosamine 6-phosphate [cytosol] + Pyruvate [cytosol]
   Genes: G2583_2266 and G2583_2267 and G2583_2268 and G2583_2947 and G2583_2948

138. D-gluconate transport via proton symport, reversible (periplasm)
   D-Gluconate [periplasm] + H+ [periplasm] <-> H+ [cytosol] + D-Gluconate [cytosol]
   Genes: G2583_5122 or G2583_4138 or G2583_4112

139. D-glucarate transport via proton symport, reversible (periplasm)
   H+ [periplasm] + D-Glucarate [periplasm] <-> H+ [cytosol] + D-Glucarate [cytosol]
   Genes: G2583_3849 or G2583_3441

140. D-glucuronate transport via proton symport, reversible (periplasm)
   H+ [periplasm] + D-Glucuronate [periplasm] <-> H+ [cytosol] + D-Glucuronate [cytosol]
   Genes: G2583_4714 or G2583_3817

141. D-glucose transport via ABC system (periplasm), EC 3.6.3.17
   H2O [cytosol] + ATP [cytosol] + D-Glucose [periplasm] -> ADP [cytosol] + D-Glucose [cytosol] + H+ [cytosol] + Phosphate [cytosol]
   Genes: G2583_2692 and G2583_2693 and G2583_2691

142. D-glucose transport via PEP:Pyr PTS (periplasm)
   D-Glucose [periplasm] + Phosphoenolpyruvate [cytosol] -> D-Glucose 6-phosphate [cytosol] + Pyruvate [cytosol]
   Genes: (G2583_2949 and G2583_2015 and G2583_2947 and G2583_2948) or (G2583_2949 and G2583_1361 and G2583_2947 and G2583_2948) or (G2583_2266 and G2583_2267 and G2583_2268 and G2583_2947 and G2583_2948)

143. D-glucose transport in via proton symport (periplasm)
   H+ [periplasm] + D-Glucose [periplasm] -> D-Glucose [cytosol] + H+ [cytosol]
   Genes: G2583_3602

144. L-glutamine transport via ABC system (periplasm), EC 3.6.3.21
   H2O [cytosol] + L-Glutamine [periplasm] + ATP [cytosol] -> L-Glutamine [cytosol] + H+ [cytosol] + ADP [cytosol] + Phosphate [cytosol]
   Genes: G2583_1039 and G2583_1038 and G2583_1037

145. L-glutamate transport via ABC system (periplasm), EC 3.6.3.21
   L-Glutamate [periplasm] + H2O [cytosol] + ATP [cytosol] -> H+ [cytosol] + L-Glutamate [cytosol] + ADP [cytosol] + Phosphate [cytosol]
   Genes: G2583_0819 and G2583_0817 and G2583_0816 and G2583_0815

146. 4-aminobutyrate/glutamate antiport (periplasm)
   L-Glutamate [periplasm] + 4-Aminobutanoate [cytosol] <-> L-Glutamate [cytosol] + 4-Aminobutanoate [periplasm]
   Genes: G2583_1855

147. 4-aminobutyrate transport in via proton symport (periplasm)
   H+ [periplasm] + 4-Aminobutanoate [periplasm] -> H+ [cytosol] + 4-Aminobutanoate [cytosol]
   Genes: G2583_3309

148. L-glutamate transport via proton symport, reversible (periplasm)
   L-Glutamate [periplasm] + H+ [periplasm] <-> H+ [cytosol] + L-Glutamate [cytosol]
   Genes: G2583_4902

149. Na+/glutamate symport (periplasm)
   L-Glutamate [periplasm] + Sodium [periplasm] -> L-Glutamate [cytosol] + Sodium [cytosol]
   Genes: G2583_4390

150. Glyceraldehyde facilitated diffusion (periplasm)
   D-Glyceraldehyde [periplasm] <-> D-Glyceraldehyde [cytosol]
   Genes: G2583_4732

151. Glycine betaine transport via ABC system (periplasm)
   H2O [cytosol] + Glycine betaine [periplasm] + ATP [cytosol] -> H+ [cytosol] + Glycine betaine [cytosol] + ADP [cytosol] + Phosphate [cytosol]
   Genes: G2583_2665 and G2583_2666 and G2583_2667 and G2583_2668

152. Glycine betaine transport via proton symport (periplasm)
   H+ [periplasm] + Glycine betaine [periplasm] -> H+ [cytosol] + Glycine betaine [cytosol]
   Genes: G2583_2248 or G2583_4937

153. sn-Glycerol 2-phosphate transport via ABC system (periplasm)
   Glycerol 2-phosphate [periplasm] + H2O [cytosol] + ATP [cytosol] -> ADP [cytosol] + H+ [cytosol] + Phosphate [cytosol] + Glycerol 2-phosphate [cytosol]
   Genes: G2583_4152 and G2583_4153 and G2583_4150 and G2583_4151

154. sn-Glycerol 3-phosphate transport via ABC system (periplasm), EC 3.6.3.20
   H2O [cytosol] + ATP [cytosol] + Glycerol 3-phosphate [periplasm] -> H+ [cytosol] + ADP [cytosol] + Phosphate [cytosol] + Glycerol 3-phosphate [cytosol]
   Genes: G2583_4152 and G2583_4153 and G2583_4150 and G2583_4151

155. Glycerol-3-phosphate : phosphate antiporter (periplasm)
   Phosphate [cytosol] + Glycerol 3-phosphate [periplasm] -> Glycerol 3-phosphate [cytosol] + Phosphate [periplasm]
   Genes: G2583_2780

156. D-glycerate transport via proton symport, reversible (periplasm)
   (R)-Glycerate [periplasm] + H+ [periplasm] <-> (R)-Glycerate [cytosol] + H+ [cytosol]
   Genes: G2583_3441 or G2583_3849

157. glycolate transport via proton symport, reversible (periplasm)
   H+ [periplasm] + Glycolate [periplasm] <-> H+ [cytosol] + Glycolate [cytosol]
   Genes: G2583_3693

158. glycolate transport via sodium symport (periplasm)
   Glycolate [periplasm] + Sodium [periplasm] -> Glycolate [cytosol] + Sodium [cytosol]
   Genes: G2583_4892

159. glycerol transport via channel (periplasm)
   Glycerol [cytosol] <-> Glycerol [periplasm]
   Genes: G2583_4732 (can also be spontaneous)

160. glycine transport in via proton symport (periplasm)
   Glycine [periplasm] + H+ [periplasm] -> H+ [cytosol] + Glycine [cytosol]
   Genes: G2583_5038 or G2583_2248

161. glycine reversible transport via proton symport (periplasm)
   Glycine [periplasm] + H+ [periplasm] <-> H+ [cytosol] + Glycine [cytosol]

162. glycine transport in via sodium symport (periplasm)
   Sodium [periplasm] + Glycine [periplasm] -> Glycine [cytosol] + Sodium [cytosol]
   Genes: G2583_0007

163. guanosine transport in via proton symport (periplasm)
   H+ [periplasm] + Guanosine [periplasm] -> H+ [cytosol] + Guanosine [cytosol]
   Genes: G2583_3623

164. guanine transport in via proton symport (periplasm)
   Guanine [periplasm] + H+ [periplasm] -> Guanine [cytosol] + H+ [cytosol]
   Genes: G2583_4391

165. Guanine transport via diffusion (periplasm)
   Guanine [periplasm] <-> Guanine [cytosol]

166. H2O transport via diffusion (periplasm)
   H2O [periplasm] <-> H2O [cytosol]
   Genes: G2583_1112 (can also be spontaneous)

167. h2s transport (periplasm)
   Hydrogen sulfide [cytosol] -> Hydrogen sulfide [periplasm]
   Genes: none (spontaneous)

Subsystem: Transport, Inner Membrane